Mus musculus (SchroederLabWSU/ecMMU1868-TPS): Transport, endoplasmic reticular (part 2 of 2)
Organism: Mus musculus
367 reactions and 16 genes.

reaction | equation | compartment | EC | gene rule | PMID
C03990tr_REV: Transport of Lithocholate, Intracellular (reversible) | Lithocholate [cytoplasm] => Lithocholate [endoplasmic_reticulum] | several | - | - | -
CBPter: Carbamoyl phosphate transport, endoplasmic reticulum | Carbamoyl Phosphate [cytoplasm] + Orthophosphate [cytoplasm] + Diphosphate [cytoplasm] => Carbamoyl Phosphate [endoplasmic_reticulum] + Orthophosphate [endoplasmic_reticulum] + Diphosphate [endoplasmic_reticulum] | several | - | - | -
CBPter_REV: Carbamoyl phosphate transport, endoplasmic reticulum (reversible) | Carbamoyl Phosphate [endoplasmic_reticulum] + Orthophosphate [endoplasmic_reticulum] + Diphosphate [endoplasmic_reticulum] => Carbamoyl Phosphate [cytoplasm] + Orthophosphate [cytoplasm] + Diphosphate [cytoplasm] | several | - | - | -
CERT1rt: Ceramide transport protein | N-Acylsphingosine [cytoplasm] + 5.77136 prot_Q9EQG9 [cytoplasm] => N-Acylsphingosine [endoplasmic_reticulum] | several | - | Cert1 | -
CERT1rt_REV: Ceramide transport protein (reversible) | N-Acylsphingosine [endoplasmic_reticulum] + 5.77136 prot_Q9EQG9 [cytoplasm] => N-Acylsphingosine [cytoplasm] | several | - | Cert1 | -
CERT2rt: Ceramide transport protein | D-Glucosyl-N-Acylsphingosine [cytoplasm] + 2.12877 prot_Q9EQG9 [cytoplasm] => D-Glucosyl-N-Acylsphingosine [endoplasmic_reticulum] | several | - | Cert1 | -
CERT2rt_REV: Ceramide transport protein (reversible) | D-Glucosyl-N-Acylsphingosine [endoplasmic_reticulum] + 2.12877 prot_Q9EQG9 [cytoplasm] => D-Glucosyl-N-Acylsphingosine [cytoplasm] | several | - | Cert1 | -
CHOLtr: Choline intracellular transport | Choline [endoplasmic_reticulum] => Choline [cytoplasm] | several | - | - | -
CHOLtr_REV: Choline intracellular transport (reversible) | Choline [cytoplasm] => Choline [endoplasmic_reticulum] | several | - | - | -
CHSTEROLtrc: Transport of cholesterol into the cytosol | Cholesterol [endoplasmic_reticulum] => Cholesterol [cytoplasm] | several | - | - | -
CHSTEROLtrc_REV: Transport of cholesterol into the cytosol (reversible) | Cholesterol [cytoplasm] => Cholesterol [endoplasmic_reticulum] | several | - | - | -
r1051_REV: Vesicular Transport (reversible) | Cholesterol [endoplasmic_reticulum] => Cholesterol [lysosome] | several | - | - | -
r1051: Vesicular Transport | Cholesterol [lysosome] => Cholesterol [endoplasmic_reticulum] | several | - | - | -
COKEtr: Transport of Cocaine, Endoplasmic Reticulum | Cocaine [cytoplasm] => Cocaine [endoplasmic_reticulum] | several | - | - | -
COKEtr_REV: Transport of Cocaine, Endoplasmic Reticulum (reversible) | Cocaine [endoplasmic_reticulum] => Cocaine [cytoplasm] | several | - | - | -
CORTSNti: Intracellular Transport of Cortisone | Cortisone [endoplasmic_reticulum] => Cortisone [cytoplasm] | several | - | - | -
CORTSNti_REV: Intracellular Transport of Cortisone (reversible) | Cortisone [cytoplasm] => Cortisone [endoplasmic_reticulum] | several | - | - | -
CRTSLtr: Cortisol intracellular transport | Cortisol [cytoplasm] => Cortisol [endoplasmic_reticulum] | several | - | - | -
CRTSLtr_REV: Cortisol intracellular transport (reversible) | Cortisol [endoplasmic_reticulum] => Cortisol [cytoplasm] | several | - | - | -
DHEAtr: Dehydroepiandrosterone transport | 3Beta-Hydroxyandrost-5-En-17-One [endoplasmic_reticulum] => 3Beta-Hydroxyandrost-5-En-17-One [cytoplasm] | several | - | - | -
DHEAtr_REV: Dehydroepiandrosterone transport (reversible) | 3Beta-Hydroxyandrost-5-En-17-One [cytoplasm] => 3Beta-Hydroxyandrost-5-En-17-One [endoplasmic_reticulum] | several | - | - | -
EBASTINEOHtr: Xenobiotic transport | Hydroxylated Ebastine [endoplasmic_reticulum] => Hydroxylated Ebastine [cytoplasm] | several | - | - | -
EBASTINEOHtr_REV: Xenobiotic transport (reversible) | Hydroxylated Ebastine [cytoplasm] => Hydroxylated Ebastine [endoplasmic_reticulum] | several | - | - | -
EBASTINEtr: Xenobiotic transport | Ebastine [endoplasmic_reticulum] => Ebastine [cytoplasm] | several | - | - | -
EBASTINEtr_REV: Xenobiotic transport (reversible) | Ebastine [cytoplasm] => Ebastine [endoplasmic_reticulum] | several | - | - | -
EGMEtr: Transport of Succinic Semialdehyde, Mitochondrial | Ecgoninium Methyl Ester [endoplasmic_reticulum] => Ecgoninium Methyl Ester [cytoplasm] | several | - | - | -
EGMEtr_REV: Transport of Succinic Semialdehyde, Mitochondrial (reversible) | Ecgoninium Methyl Ester [cytoplasm] => Ecgoninium Methyl Ester [endoplasmic_reticulum] | several | - | - | -
ESTRADIOLGLCtr: Glucuronidated compound transport | 17Beta-Estradiol 3-Glucosiduronic Acid [cytoplasm] => 17Beta-Estradiol 3-Glucosiduronic Acid [endoplasmic_reticulum] | several | - | - | -
ESTRADIOLGLCtr_REV: Glucuronidated compound transport (reversible) | 17Beta-Estradiol 3-Glucosiduronic Acid [endoplasmic_reticulum] => 17Beta-Estradiol 3-Glucosiduronic Acid [cytoplasm] | several | - | - | -
ESTRADIOLtr: Estradiol intracellular transport | Estradiol [endoplasmic_reticulum] => Estradiol [cytoplasm] | several | - | - | -
ESTRADIOLtr_REV: Estradiol intracellular transport (reversible) | Estradiol [cytoplasm] => Estradiol [endoplasmic_reticulum] | several | - | - | -
ESTRIOLGLCtr: Glucuronidated compound transport | 16-Glucuronide-Estriol [cytoplasm] => 16-Glucuronide-Estriol [endoplasmic_reticulum] | several | - | - | -
ESTRIOLGLCtr_REV: Glucuronidated compound transport (reversible) | 16-Glucuronide-Estriol [endoplasmic_reticulum] => 16-Glucuronide-Estriol [cytoplasm] | several | - | - | -
ESTRIOLtr: Estriol intracellular transport | Estriol [endoplasmic_reticulum] => Estriol [cytoplasm] | several | - | - | -
ESTRIOLtr_REV: Estriol intracellular transport (reversible) | Estriol [cytoplasm] => Estriol [endoplasmic_reticulum] | several | - | - | -
ESTRONEGLCtr: Glucuronidated compound transport | Estrone 3-Glucosiduronic Acid [cytoplasm] => Estrone 3-Glucosiduronic Acid [endoplasmic_reticulum] | several | - | - | -
ESTRONEGLCtr_REV: Glucuronidated compound transport (reversible) | Estrone 3-Glucosiduronic Acid [endoplasmic_reticulum] => Estrone 3-Glucosiduronic Acid [cytoplasm] | several | - | - | -
ESTRONEtr: Estrone intracellular transport | Estrone [endoplasmic_reticulum] => Estrone [cytoplasm] | several | - | - | -
ESTRONEtr_REV: Estrone intracellular transport (reversible) | Estrone [cytoplasm] => Estrone [endoplasmic_reticulum] | several | - | - | -
FORtr: FOR transporter, endoplasmic reticulum | Formate [cytoplasm] => Formate [endoplasmic_reticulum] | several | - | - | -
FORtr_REV: FOR transporter, endoplasmic reticulum (reversible) | Formate [endoplasmic_reticulum] => Formate [cytoplasm] | several | - | - | -
FRDPtcr: Transport of Farnesyl diphosphate into the endoplasmic reticulum | Farnesyl Diphosphate [cytoplasm] => Farnesyl Diphosphate [endoplasmic_reticulum] | several | - | - | -
FRDPtcr_REV: Transport of Farnesyl diphosphate into the endoplasmic reticulum (reversible) | Farnesyl Diphosphate [endoplasmic_reticulum] => Farnesyl Diphosphate [cytoplasm] | several | - | - | -
G6Pt6er: Glucose 6-phosphate, inorganic phosphate antiport, endoplasmic reticular transport | D-Glucose 6-Phosphate [cytoplasm] + Orthophosphate [endoplasmic_reticulum] + 1.9272 prot_Q9Z295 [cytoplasm] => D-Glucose 6-Phosphate [endoplasmic_reticulum] + Orthophosphate [cytoplasm] | several | - | Slc37a4 | -
G6Pter_REV: Glucose 6 phosphate endoplasmic reticular transport via diffusion (reversible) | D-Glucose 6-Phosphate [endoplasmic_reticulum] + 1.9272 prot_Q9Z295 [cytoplasm] => D-Glucose 6-Phosphate [cytoplasm] | several | - | Slc37a4 | -
G6Pter: Glucose 6 phosphate endoplasmic reticular transport via diffusion | D-Glucose 6-Phosphate [cytoplasm] + 1.9272 prot_Q9Z295 [cytoplasm] => D-Glucose 6-Phosphate [endoplasmic_reticulum] | several | - | Slc37a4 | -
GALSIDEter: Galactocerebroside Intracellular Transport | D-Galactosyl-N-Acylsphingosine [cytoplasm] => D-Galactosyl-N-Acylsphingosine [endoplasmic_reticulum] | several | - | - | -
GALSIDEter_REV: Galactocerebroside Intracellular Transport (reversible) | D-Galactosyl-N-Acylsphingosine [endoplasmic_reticulum] => D-Galactosyl-N-Acylsphingosine [cytoplasm] | several | - | - | -
GLACter: D-glucurono-6,3-lactone transport, endoplasmic reticulum | D-Glucurono-6,3-Lactone [cytoplasm] => D-Glucurono-6,3-Lactone [endoplasmic_reticulum] | several | - | - | -
GLACter_REV: D-glucurono-6,3-lactone transport, endoplasmic reticulum (reversible) | D-Glucurono-6,3-Lactone [endoplasmic_reticulum] => D-Glucurono-6,3-Lactone [cytoplasm] | several | - | - | -
GLCter: Glucose transport, endoplasmic reticulum | D-Glucose [cytoplasm] => D-Glucose [endoplasmic_reticulum] | several | - | - | -
GLCter_REV: Glucose transport, endoplasmic reticulum (reversible) | D-Glucose [endoplasmic_reticulum] => D-Glucose [cytoplasm] | several | - | - | -
GLUtr: Intracellular transport | L-Glutamate [cytoplasm] => L-Glutamate [endoplasmic_reticulum] | several | - | - | -
GLUtr_REV: Intracellular transport (reversible) | L-Glutamate [endoplasmic_reticulum] => L-Glutamate [cytoplasm] | several | - | - | -
GTHRDtr: Glutathione transport via diffusion | Reduced Glutathione [cytoplasm] => Reduced Glutathione [endoplasmic_reticulum] | several | - | - | -
GTHRDtr_REV: Glutathione transport via diffusion (reversible) | Reduced Glutathione [endoplasmic_reticulum] => Reduced Glutathione [cytoplasm] | several | - | - | -
HESTRATRIOLtr: Hydroxylated estrogen derivative transport | 4-Hydroxyestradiol [cytoplasm] => 4-Hydroxyestradiol [endoplasmic_reticulum] | several | - | - | -
HESTRATRIOLtr_REV: Hydroxylated estrogen derivative transport (reversible) | 4-Hydroxyestradiol [endoplasmic_reticulum] => 4-Hydroxyestradiol [cytoplasm] | several | - | - | -
HMR_0020: HMR 0020 | 0.0001 Pooled cholesterol ester [cytoplasm] => 0.0001 Pooled cholesterol ester [endoplasmic_reticulum] | several | - | - | -
HMR_0020_REV: HMR 0020 (reversible) | 0.0001 Pooled cholesterol ester [endoplasmic_reticulum] => 0.0001 Pooled cholesterol ester [cytoplasm] | several | - | - | -
HMR_0467: HMR 0467 | 1-Phosphatidyl-1D-Myo-Inositol [cytoplasm] => 1-Phosphatidyl-1D-Myo-Inositol [endoplasmic_reticulum] | several | - | - | -
HMR_0467_REV: HMR 0467 (reversible) | 1-Phosphatidyl-1D-Myo-Inositol [endoplasmic_reticulum] => 1-Phosphatidyl-1D-Myo-Inositol [cytoplasm] | several | - | - | -
HMR_0771: HMR 0771 | Sphingomyelin [cytoplasm] => Sphingomyelin [endoplasmic_reticulum] | several | - | - | -
HMR_0771_REV: HMR 0771 (reversible) | Sphingomyelin [endoplasmic_reticulum] => Sphingomyelin [cytoplasm] | several | - | - | -
HMR_1306: HMR 1306 | Prostaglandin-G2 [cytoplasm] => Prostaglandin-G2 [endoplasmic_reticulum] | several | - | - | -
HMR_1306_REV: HMR 1306 (reversible) | Prostaglandin-G2 [endoplasmic_reticulum] => Prostaglandin-G2 [cytoplasm] | several | - | - | -
HMR_1311: HMR 1311 | Prostaglandin H2 [cytoplasm] => Prostaglandin H2 [endoplasmic_reticulum] | several | - | - | -
HMR_1311_REV: HMR 1311 (reversible) | Prostaglandin H2 [endoplasmic_reticulum] => Prostaglandin H2 [cytoplasm] | several | - | - | -
HMR_1316: HMR 1316 | 9S,11,15S-Trihydroxy-Thromboxa-5Z,13E-Dien-1-Oic Acid [cytoplasm] => 9S,11,15S-Trihydroxy-Thromboxa-5Z,13E-Dien-1-Oic Acid [endoplasmic_reticulum] | several | - | - | -
HMR_1316_REV: HMR 1316 (reversible) | 9S,11,15S-Trihydroxy-Thromboxa-5Z,13E-Dien-1-Oic Acid [endoplasmic_reticulum] => 9S,11,15S-Trihydroxy-Thromboxa-5Z,13E-Dien-1-Oic Acid [cytoplasm] | several | - | - | -
HMR_1331: HMR 1331 | Prostaglandin D2 [cytoplasm] => Prostaglandin D2 [endoplasmic_reticulum] | several | - | - | -
HMR_1331_REV: HMR 1331 (reversible) | Prostaglandin D2 [endoplasmic_reticulum] => Prostaglandin D2 [cytoplasm] | several | - | - | -
HMR_1392_EXP_1: Prostaglandin-Endoperoxide Synthase | 2 Prostaglandin G1 [cytoplasm] + 0.00363418 prot_Q05769 [cytoplasm] => 2 Prostaglandin H1 [cytoplasm] + Oxygen [endoplasmic_reticulum] | several | - | Ptgs2 | -
HMR_1392_REV_EXP_1: Prostaglandin-Endoperoxide Synthase (reversible) | 2 Prostaglandin H1 [cytoplasm] + Oxygen [endoplasmic_reticulum] + 0.00363418 prot_Q05769 [cytoplasm] => 2 Prostaglandin G1 [cytoplasm] | several | - | Ptgs2 | -
HMR_1392_EXP_2: Prostaglandin-Endoperoxide Synthase | 2 Prostaglandin G1 [cytoplasm] + 0.0036357 prot_P22437 [cytoplasm] => 2 Prostaglandin H1 [cytoplasm] + Oxygen [endoplasmic_reticulum] | several | - | Ptgs1 | -
HMR_1392_REV_EXP_2: Prostaglandin-Endoperoxide Synthase (reversible) | 2 Prostaglandin H1 [cytoplasm] + Oxygen [endoplasmic_reticulum] + 0.0036357 prot_P22437 [cytoplasm] => 2 Prostaglandin G1 [cytoplasm] | several | - | Ptgs1 | -
HMR_1631: 7Alpha-Hydroxycholest-4-En-3-One 12Alpha-Hydroxylase | (25R)-3Alpha,7Alpha,12Alpha-Trihydroxy-5Beta-Cholestan-26-Oyl Coenzyme A [cytoplasm] + 2.2834 prot_O88962 [cytoplasm] => (25R)-3Alpha,7Alpha,12Alpha-Trihydroxy-5Beta-Cholestan-26-Oyl Coenzyme A [endoplasmic_reticulum] | several | - | Cyp8b1 | -
HMR_1631_REV: 7Alpha-Hydroxycholest-4-En-3-One 12Alpha-Hydroxylase (reversible) | (25R)-3Alpha,7Alpha,12Alpha-Trihydroxy-5Beta-Cholestan-26-Oyl Coenzyme A [endoplasmic_reticulum] + 2.2834 prot_O88962 [cytoplasm] => (25R)-3Alpha,7Alpha,12Alpha-Trihydroxy-5Beta-Cholestan-26-Oyl Coenzyme A [cytoplasm] | several | - | Cyp8b1 | -
HMR_2569: HMR 2569 | Timnodonic Acid C20:5, N-3 [cytoplasm] => Timnodonic Acid C20:5, N-3 [endoplasmic_reticulum] | several | - | - | -
HMR_2569_REV: HMR 2569 (reversible) | Timnodonic Acid C20:5, N-3 [endoplasmic_reticulum] => Timnodonic Acid C20:5, N-3 [cytoplasm] | several | - | - | -
HMR_3953: HMR 3953 | 6-Phospho-D-Gluconate [cytoplasm] => 6-Phospho-D-Gluconate [endoplasmic_reticulum] | several | - | - | -
HMR_3953_REV: HMR 3953 (reversible) | 6-Phospho-D-Gluconate [endoplasmic_reticulum] => 6-Phospho-D-Gluconate [cytoplasm] | several | - | - | -
HMR_6385: HMR 6385 | 19.8471 prot_A0A140LHN4 [cytoplasm] + Uridine-5'-Diphosphate-D-Galactose [cytoplasm] + Uridine-5'-Monophosphate [endoplasmic_reticulum] => Uridine-5'-Diphosphate-D-Galactose [endoplasmic_reticulum] + Uridine-5'-Monophosphate [cytoplasm] | several | - | Slc35a2 | -
UDPGLCAter: UDPGlcA endoplasmic reticulum transport via UMP antiport | 0.771746 prot_A0A217FL58 [cytoplasm] + Uridine-5'-Diphosphate-Glucuronate [endoplasmic_reticulum] + Uridine-5'-Monophosphate [cytoplasm] => Uridine-5'-Diphosphate-Glucuronate [cytoplasm] + Uridine-5'-Monophosphate [endoplasmic_reticulum] | several | - | Slc35d1 | -
UDPGLCAter_REV: UDPGlcA endoplasmic reticulum transport via UMP antiport (reversible) | 0.771746 prot_A0A217FL58 [cytoplasm] + Uridine-5'-Diphosphate-Glucuronate [cytoplasm] + Uridine-5'-Monophosphate [endoplasmic_reticulum] => Uridine-5'-Diphosphate-Glucuronate [endoplasmic_reticulum] + Uridine-5'-Monophosphate [cytoplasm] | several | - | Slc35d1 | -
r2519_REV: Utilized transport (reversible) | Uridine-5'-Diphosphate-Glucuronate [endoplasmic_reticulum] => Uridine-5'-Diphosphate-Glucuronate [cytoplasm] | several | - | - | -
r2519: Utilized transport | Uridine-5'-Diphosphate-Glucuronate [cytoplasm] => Uridine-5'-Diphosphate-Glucuronate [endoplasmic_reticulum] | several | - | - | -
UDPGLCter_REV: UDP-Glc endoplasmic reticulum transport via CMP antiport (reversible) | Uridine-5'-Diphosphate-Glucose [endoplasmic_reticulum] + Uridine-5'-Monophosphate [cytoplasm] => Uridine-5'-Diphosphate-Glucose [cytoplasm] + Uridine-5'-Monophosphate [endoplasmic_reticulum] | several | - | - | -
UDPGLCter: UDP-Glc endoplasmic reticulum transport via CMP antiport | Uridine-5'-Diphosphate-Glucose [cytoplasm] + Uridine-5'-Monophosphate [endoplasmic_reticulum] => Uridine-5'-Diphosphate-Glucose [endoplasmic_reticulum] + Uridine-5'-Monophosphate [cytoplasm] | several | - | - | -
r0842_REV: Postulated transport reaction (reversible) | Uridine-5'-Diphosphate-Glucose [endoplasmic_reticulum] => Uridine-5'-Diphosphate-Glucose [cytoplasm] | several | - | - | -
r0842: Postulated transport reaction | Uridine-5'-Diphosphate-Glucose [cytoplasm] => Uridine-5'-Diphosphate-Glucose [endoplasmic_reticulum] | several | - | - | -
UDPXYLter_REV: UDP-Xyl endoplasmic reticular transport via CMP antiport (reversible) | Uridine-5'-Diphosphate-Alpha-D-Xylose [endoplasmic_reticulum] + Uridine-5'-Monophosphate [cytoplasm] => Uridine-5'-Diphosphate-Alpha-D-Xylose [cytoplasm] + Uridine-5'-Monophosphate [endoplasmic_reticulum] | several | - | - | -
UDPXYLter: UDP-Xyl endoplasmic reticular transport via CMP antiport | Uridine-5'-Diphosphate-Alpha-D-Xylose [cytoplasm] + Uridine-5'-Monophosphate [endoplasmic_reticulum] => Uridine-5'-Diphosphate-Alpha-D-Xylose [endoplasmic_reticulum] + Uridine-5'-Monophosphate [cytoplasm] | several | - | - | -
UMPtr: UMP transport (ER) | Uridine-5'-Monophosphate [cytoplasm] => Uridine-5'-Monophosphate [endoplasmic_reticulum] | several | - | - | -
UMPtr_REV: UMP transport (ER) (reversible) | Uridine-5'-Monophosphate [endoplasmic_reticulum] => Uridine-5'-Monophosphate [cytoplasm] | several | - | - | -
r0845: Drug/Metabolite Transporter (DMT) TCDB:2.A.7.12.7 | 24.6161 prot_A0A0G2JDH8 [cytoplasm] + Uridine-5'-Diphosphate-N-Acetyl-Alpha-D-Glucosamine [cytoplasm] + Uridine-5'-Monophosphate [endoplasmic_reticulum] => Uridine-5'-Diphosphate-N-Acetyl-Alpha-D-Glucosamine [endoplasmic_reticulum] + Uridine-5'-Monophosphate [cytoplasm] | several | - | Slc35a3 | -
HMR_6629: HMR 6629 | Retinol [cytoplasm] => Retinol [endoplasmic_reticulum] | several | - | - | -
HMR_6629_REV: HMR 6629 (reversible) | Retinol [endoplasmic_reticulum] => Retinol [cytoplasm] | several | - | - | -
HMR_7944: HMR 7944 | Estrone 3-Sulfate [cytoplasm] => Estrone 3-Sulfate [endoplasmic_reticulum] | several | - | - | -
HMR_7944_REV: HMR 7944 (reversible) | Estrone 3-Sulfate [endoplasmic_reticulum] => Estrone 3-Sulfate [cytoplasm] | several | - | - | -
HMR_7947: HMR 7947 | Pregnenolone Sulfate [cytoplasm] => Pregnenolone Sulfate [endoplasmic_reticulum] | several | - | - | -
HMR_7947_REV: HMR 7947 (reversible) | Pregnenolone Sulfate [endoplasmic_reticulum] => Pregnenolone Sulfate [cytoplasm] | several | - | - | -
HMR_7949: HMR 7949 | Cholesterol Sulfate [cytoplasm] => Cholesterol Sulfate [endoplasmic_reticulum] | several | - | - | -
HMR_7949_REV: HMR 7949 (reversible) | Cholesterol Sulfate [endoplasmic_reticulum] => Cholesterol Sulfate [cytoplasm] | several | - | - | -
HMR_9626: HMR 9626 | Sulfate [endoplasmic_reticulum] => Sulfate [cytoplasm] | several | - | - | -
HMR_9626_REV: HMR 9626 (reversible) | Sulfate [cytoplasm] => Sulfate [endoplasmic_reticulum] | several | - | - | -
HMR_9627: HMR 9627 | Galactosyl Glucosyl Ceramide [endoplasmic_reticulum] => Galactosyl Glucosyl Ceramide [cytoplasm] | several | - | - | -
HMR_9627_REV: HMR 9627 (reversible) | Galactosyl Glucosyl Ceramide [cytoplasm] => Galactosyl Glucosyl Ceramide [endoplasmic_reticulum] | several | - | - | -
HMR_9628: HMR 9628 | Glutathione Disulfide (Oxidized Glutathione) [endoplasmic_reticulum] => Glutathione Disulfide (Oxidized Glutathione) [cytoplasm] | several | - | - | -
HMR_9628_REV: HMR 9628 (reversible) | Glutathione Disulfide (Oxidized Glutathione) [cytoplasm] => Glutathione Disulfide (Oxidized Glutathione) [endoplasmic_reticulum] | several | - | - | -
HMR_9629: HMR 9629 | Glycophosphatidylinositol (Gpi) Signal Sequence (C-Terminal Peptide) [endoplasmic_reticulum] => Glycophosphatidylinositol (Gpi) Signal Sequence (C-Terminal Peptide) [cytoplasm] | several | - | - | -
HMR_9629_REV: HMR 9629 (reversible) | Glycophosphatidylinositol (Gpi) Signal Sequence (C-Terminal Peptide) [cytoplasm] => Glycophosphatidylinositol (Gpi) Signal Sequence (C-Terminal Peptide) [endoplasmic_reticulum] | several | - | - | -
HMR_9630: HMR 9630 | M3Gacpail Prot Heparan Sulfate [endoplasmic_reticulum] => M3Gacpail Prot Heparan Sulfate [cytoplasm] | several | - | - | -
HMR_9630_REV: HMR 9630 (reversible) | M3Gacpail Prot Heparan Sulfate [cytoplasm] => M3Gacpail Prot Heparan Sulfate [endoplasmic_reticulum] | several | - | - | -
HMR_9631: HMR 9631 | ({[(mannosyl),(phosphoethanolaminyl)]-dimannosyl},{phosphoethanolaminyl})-mannosyl-glucosaminyl-acylphosphatidylinositol-Protein (M4B) [endoplasmic_reticulum] => ({[(mannosyl),(phosphoethanolaminyl)]-dimannosyl},{phosphoethanolaminyl})-mannosyl-glucosaminyl-acylphosphatidylinositol-Protein (M4B) [cytoplasm] | several | - | - | -
HMR_9631_REV: HMR 9631 (reversible) | ({[(mannosyl),(phosphoethanolaminyl)]-dimannosyl},{phosphoethanolaminyl})-mannosyl-glucosaminyl-acylphosphatidylinositol-Protein (M4B) [cytoplasm] => ({[(mannosyl),(phosphoethanolaminyl)]-dimannosyl},{phosphoethanolaminyl})-mannosyl-glucosaminyl-acylphosphatidylinositol-Protein (M4B) [endoplasmic_reticulum] | several | - | - | -
HMR_9634: HMR 9634 | Ethanolamine Phosphate [endoplasmic_reticulum] => Ethanolamine Phosphate [cytoplasm] | several | - | - | -
HMR_9634_REV: HMR 9634 (reversible) | Ethanolamine Phosphate [cytoplasm] => Ethanolamine Phosphate [endoplasmic_reticulum] | several | - | - | -
HMR_9716: HMR 9716 | Deoxycholoyl Coenzyme A [endoplasmic_reticulum] => Deoxycholoyl Coenzyme A [cytoplasm] | several | - | - | -
HMR_9716_REV: HMR 9716 (reversible) | Deoxycholoyl Coenzyme A [cytoplasm] => Deoxycholoyl Coenzyme A [endoplasmic_reticulum] | several | - | - | -
HPETFABP1tc: Transport of 5-HPETE into the enterocytes | 2 5(S)-Hydroperoxyeicosatetraenoic Acid [cytoplasm] + 0.0105562 prot_P12710 [cytoplasm] => 2 5(S)-Hydroperoxyeicosatetraenoic Acid [endoplasmic_reticulum] | several | - | Fabp1 | -
HPETFABP1tc_REV: Transport of 5-HPETE into the enterocytes (reversible) | 2 5(S)-Hydroperoxyeicosatetraenoic Acid [endoplasmic_reticulum] + 0.0105562 prot_P12710 [cytoplasm] => 2 5(S)-Hydroperoxyeicosatetraenoic Acid [cytoplasm] | several | - | Fabp1 | -
LEUKTRA4tr: Leukotriene intracellular transport | Leukotriene A4 [cytoplasm] => Leukotriene A4 [endoplasmic_reticulum] | several | - | - | -
LEUKTRA4tr_REV: Leukotriene intracellular transport (reversible) | Leukotriene A4 [endoplasmic_reticulum] => Leukotriene A4 [cytoplasm] | several | - | - | -
LEUKTRB4tr: Leukotriene intracellular transport | Leukotriene B4 [cytoplasm] => Leukotriene B4 [endoplasmic_reticulum] | several | - | - | -
LEUKTRB4tr_REV: Leukotriene intracellular transport (reversible) | Leukotriene B4 [endoplasmic_reticulum] => Leukotriene B4 [cytoplasm] | several | - | - | -
LEUKTRD4tr: Leukotriene intracellular transport | Leukotriene D4 [cytoplasm] => Leukotriene D4 [endoplasmic_reticulum] | several | - | - | -
LEUKTRD4tr_REV: Leukotriene intracellular transport (reversible) | Leukotriene D4 [endoplasmic_reticulum] => Leukotriene D4 [cytoplasm] | several | - | - | -
LTHSTRLtr: Transport of 5Alpha-Cholest-7-En-3Beta-Ol, Endoplasmatic Reticulum | 5Alpha-Cholest-7-En-3Beta-Ol [cytoplasm] => 5Alpha-Cholest-7-En-3Beta-Ol [endoplasmic_reticulum] | several | - | - | -
LTHSTRLtr_REV: Transport of 5Alpha-Cholest-7-En-3Beta-Ol, Endoplasmatic Reticulum (reversible) | 5Alpha-Cholest-7-En-3Beta-Ol [endoplasmic_reticulum] => 5Alpha-Cholest-7-En-3Beta-Ol [cytoplasm] | several | - | - | -
PA_HSter: Phosphatidate scramblase | Phosphatidate [cytoplasm] => Phosphatidate [endoplasmic_reticulum] | several | - | - | -
PA_HSter_REV: Phosphatidate scramblase (reversible) | Phosphatidate [endoplasmic_reticulum] => Phosphatidate [cytoplasm] | several | - | - | -
PEHSFABPe: Transport of Lysophosphatidylethanolamine | 2 Phosphatidylethanolamine [cytoplasm] + 0.100609 prot_P12710 [cytoplasm] => 2 Phosphatidylethanolamine [endoplasmic_reticulum] | several | - | Fabp1 | -
PEHSFABPe_REV: Transport of Lysophosphatidylethanolamine (reversible) | 2 Phosphatidylethanolamine [endoplasmic_reticulum] + 0.100609 prot_P12710 [cytoplasm] => 2 Phosphatidylethanolamine [cytoplasm] | several | - | Fabp1 | -
PE_HSter: Phosphatidylethanolamine scramblase | Phosphatidylethanolamine [cytoplasm] => Phosphatidylethanolamine [endoplasmic_reticulum] | several | - | - | -
PE_HSter_REV: Phosphatidylethanolamine scramblase (reversible) | Phosphatidylethanolamine [endoplasmic_reticulum] => Phosphatidylethanolamine [cytoplasm] | several | - | - | -
PMTCOAFABP1tc_1: Transport of Palmitoyl Coenzyme A | 2 Palmitoyl Coenzyme A (N-C16:0 Coenzyme A) [cytoplasm] + 0.426466 prot_P12710 [cytoplasm] => 2 Palmitoyl Coenzyme A (N-C16:0 Coenzyme A) [endoplasmic_reticulum] | several | - | Fabp1 | -
PMTCOAFABP1tc_1_REV: Transport of Palmitoyl Coenzyme A (reversible) | 2 Palmitoyl Coenzyme A (N-C16:0 Coenzyme A) [endoplasmic_reticulum] + 0.426466 prot_P12710 [cytoplasm] => 2 Palmitoyl Coenzyme A (N-C16:0 Coenzyme A) [cytoplasm] | several | - | Fabp1 | -
PRGNLONEtr: Pregnenolone intracellular transport | Pregnenolone [cytoplasm] => Pregnenolone [endoplasmic_reticulum] | several | - | - | -
PRGNLONEtr_REV: Pregnenolone intracellular transport (reversible) | Pregnenolone [endoplasmic_reticulum] => Pregnenolone [cytoplasm] | several | - | - | -
PROSTGE2t2r: Transport of Prostaglandin E2, Endoplasmatic Reticulum | Prostaglandin E2 [endoplasmic_reticulum] => Prostaglandin E2 [cytoplasm] | several | - | - | -
PROSTGE2t2r_REV: Transport of Prostaglandin E2, Endoplasmatic Reticulum (reversible) | Prostaglandin E2 [cytoplasm] => Prostaglandin E2 [endoplasmic_reticulum] | several | - | - | -
PROSTGI2tr: Prostaglandin I2 transport (ER) | Prostaglandin I2 [cytoplasm] => Prostaglandin I2 [endoplasmic_reticulum] | several | - | - | -
PROSTGI2tr_REV: Prostaglandin I2 transport (ER) (reversible) | Prostaglandin I2 [endoplasmic_reticulum] => Prostaglandin I2 [cytoplasm] | several | - | - | -
Rtotalter: Fatty Acid Intracellular Transport | 0.0001 Total fatty acid [cytoplasm] => 0.0001 Total fatty acid [endoplasmic_reticulum] | several | - | - | -
Rtotalter_REV: Fatty Acid Intracellular Transport (reversible) | 0.0001 Total fatty acid [endoplasmic_reticulum] => 0.0001 Total fatty acid [cytoplasm] | several | - | - | -
SPH1Pter: Sphinganine 1 phosphate endoplasmic reticular transport | (2S,3R)-2-Azaniumyl-3-Hydroxyoctadecyl Phosphate [cytoplasm] => (2S,3R)-2-Azaniumyl-3-Hydroxyoctadecyl Phosphate [endoplasmic_reticulum] | several | - | - | -
SPH1Pter_REV: Sphinganine 1 phosphate endoplasmic reticular transport (reversible) | (2S,3R)-2-Azaniumyl-3-Hydroxyoctadecyl Phosphate [endoplasmic_reticulum] => (2S,3R)-2-Azaniumyl-3-Hydroxyoctadecyl Phosphate [cytoplasm] | several | - | - | -
SPHGNtr: Sphinganine intracellular transport | Sphinganine [endoplasmic_reticulum] => Sphinganine [cytoplasm] | several | - | - | -
SPHGNtr_REV: Sphinganine intracellular transport (reversible) | Sphinganine [cytoplasm] => Sphinganine [endoplasmic_reticulum] | several | - | - | -
SPHINGStr: Sphingosine intracellular transport | Sphingosine [cytoplasm] => Sphingosine [endoplasmic_reticulum] | several | - | - | -
SPHINGStr_REV: Sphingosine intracellular transport (reversible) | Sphingosine [endoplasmic_reticulum] => Sphingosine [cytoplasm] | several | - | - | -
SPHS1Ptr: Sphingosine-1-phosphate transport | Sphingosine 1-Phosphate [cytoplasm] => Sphingosine 1-Phosphate [endoplasmic_reticulum] | several | - | - | -
SPHS1Ptr_REV: Sphingosine-1-phosphate transport (reversible) | Sphingosine 1-Phosphate [endoplasmic_reticulum] => Sphingosine 1-Phosphate [cytoplasm] | several | - | - | -
TSTSTERONEGLCtr: Glucuronidated compound transport | Testosterone 3-Glucosiduronic Acid [cytoplasm] => Testosterone 3-Glucosiduronic Acid [endoplasmic_reticulum] | several | - | - | -
TSTSTERONEGLCtr_REV: Glucuronidated compound transport (reversible) | Testosterone 3-Glucosiduronic Acid [endoplasmic_reticulum] => Testosterone 3-Glucosiduronic Acid [cytoplasm] | several | - | - | -
TSTSTERONEtr: Testosterone intracellular transport | Testosterone [endoplasmic_reticulum] => Testosterone [cytoplasm] | several | - | - | -
TSTSTERONEtr_REV: Testosterone intracellular transport (reversible) | Testosterone [cytoplasm] => Testosterone [endoplasmic_reticulum] | several | - | - | -
TXA2tr: Thromboxane A2 intracellular transport | Thromboxane A2 [cytoplasm] => Thromboxane A2 [endoplasmic_reticulum] | several | - | - | -
TXA2tr_REV: Thromboxane A2 intracellular transport (reversible) | Thromboxane A2 [endoplasmic_reticulum] => Thromboxane A2 [cytoplasm] | several | - | - | -
WHTSTSTERONEtr: Omega Hydroxy Testosterone Transport | W Hydroxy Testosterone [cytoplasm] => W Hydroxy Testosterone [endoplasmic_reticulum] | several | - | - | -
WHTSTSTERONEtr_REV: Omega Hydroxy Testosterone Transport (reversible) | W Hydroxy Testosterone [endoplasmic_reticulum] => W Hydroxy Testosterone [cytoplasm] | several | - | - | -
XOL7AONEtr: Lipid, flip-flop intracellular transport | 7Alpha-Hydroxycholest-4-En-3-One [cytoplasm] => 7Alpha-Hydroxycholest-4-En-3-One [endoplasmic_reticulum] | several | - | - | -
XOL7AONEtr_REV: Lipid, flip-flop intracellular transport (reversible) | 7Alpha-Hydroxycholest-4-En-3-One [endoplasmic_reticulum] => 7Alpha-Hydroxycholest-4-En-3-One [cytoplasm] | several | - | - | -
r1024: Active transport | ATP [endoplasmic_reticulum] + H2O [endoplasmic_reticulum] + 7Alpha-Hydroxycholest-4-En-3-One [endoplasmic_reticulum] => ADP [endoplasmic_reticulum] + H+ [endoplasmic_reticulum] + Orthophosphate [endoplasmic_reticulum] + 7Alpha-Hydroxycholest-4-En-3-One [cytoplasm] | several | - | - | -
XOLDIOLONEt: Lipid, flip-flop intracellular transport | 7Alpha,12Alpha-Dihydroxycholest-4-En-3-One [cytoplasm] => 7Alpha,12Alpha-Dihydroxycholest-4-En-3-One [endoplasmic_reticulum] | several | - | - | -
XOLDIOLONEt_REV: Lipid, flip-flop intracellular transport (reversible) | 7Alpha,12Alpha-Dihydroxycholest-4-En-3-One [endoplasmic_reticulum] => 7Alpha,12Alpha-Dihydroxycholest-4-En-3-One [cytoplasm] | several | - | - | -
XOLTRI24tc: 24 trihydroxy cholesterol transport | (24S)-7Alpha,24-Dihydroxycholesterol [endoplasmic_reticulum] => (24S)-7Alpha,24-Dihydroxycholesterol [cytoplasm] | several | - | - | -
XOLTRI24tc_REV: 24 trihydroxy cholesterol transport (reversible) | (24S)-7Alpha,24-Dihydroxycholesterol [cytoplasm] => (24S)-7Alpha,24-Dihydroxycholesterol [endoplasmic_reticulum] | several | - | - | -
XOLTRI25tc: 25 trihydroxy cholesterol transport | 7Alpha,25-Dihydroxycholesterol [endoplasmic_reticulum] => 7Alpha,25-Dihydroxycholesterol [cytoplasm] | several | - | - | -
XOLTRI25tc_REV: 25 trihydroxy cholesterol transport (reversible) | 7Alpha,25-Dihydroxycholesterol [cytoplasm] => 7Alpha,25-Dihydroxycholesterol [endoplasmic_reticulum] | several | - | - | -
XOLTRI27tc: 27 trihydroxy cholesterol transport | 7Alpha,27-Dihydroxycholesterol [endoplasmic_reticulum] => 7Alpha,27-Dihydroxycholesterol [cytoplasm] | several | - | - | -
XOLTRI27tc_REV: 27 trihydroxy cholesterol transport (reversible) | 7Alpha,27-Dihydroxycholesterol [cytoplasm] => 7Alpha,27-Dihydroxycholesterol [endoplasmic_reticulum] | several | - | - | -
r0840: Free diffusion | Alpha-D-Ribose 5-Phosphate [cytoplasm] => Alpha-D-Ribose 5-Phosphate [endoplasmic_reticulum] | several | - | - | -
r0840_REV: Free diffusion (reversible) | Alpha-D-Ribose 5-Phosphate [endoplasmic_reticulum] => Alpha-D-Ribose 5-Phosphate [cytoplasm] | several | - | - | -
r0841: Free diffusion | D-Ribulose 5-Phosphate [cytoplasm] => D-Ribulose 5-Phosphate [endoplasmic_reticulum] | several | - | - | -
r0841_REV: Free diffusion (reversible) | D-Ribulose 5-Phosphate [endoplasmic_reticulum] => D-Ribulose 5-Phosphate [cytoplasm] | several | - | - | -
r0886: Postulated Transport Reaction | Cytidine 5'-Monophosphate [cytoplasm] => Cytidine 5'-Monophosphate [endoplasmic_reticulum] | several | - | - | -
r0886_REV: Postulated Transport Reaction (reversible) | Cytidine 5'-Monophosphate [endoplasmic_reticulum] => Cytidine 5'-Monophosphate [cytoplasm] | several | - | - | -
r0908: Postulated transport reaction | N-Acetyl-D-Glucosamine [cytoplasm] => N-Acetyl-D-Glucosamine [endoplasmic_reticulum] | several | - | - | -
r0908_REV: Postulated transport reaction (reversible) | N-Acetyl-D-Glucosamine [endoplasmic_reticulum] => N-Acetyl-D-Glucosamine [cytoplasm] | several | - | - | -
r0909_REV: Transport Reaction (reversible) | N-Acetyl-D-Glucosamine [endoplasmic_reticulum] => N-Acetyl-D-Glucosamine [lysosome] | several | - | - | -
r0909: Transport Reaction | N-Acetyl-D-Glucosamine [lysosome] => N-Acetyl-D-Glucosamine [endoplasmic_reticulum] | several | - | - | -
r0970: Active transport | Cholate [cytoplasm] => Cholate [endoplasmic_reticulum] | several | - | - | -
r0970_REV: Active transport (reversible) | Cholate [endoplasmic_reticulum] => Cholate [cytoplasm] | several | - | - | -
r0989: Postulated transport reaction | Choloyl Coenzyme A [endoplasmic_reticulum] => Choloyl Coenzyme A [cytoplasm] | several | - | - | -
r0989_REV: Postulated transport reaction (reversible) | Choloyl Coenzyme A [cytoplasm] => Choloyl Coenzyme A [endoplasmic_reticulum] | several | - | - | -
r0994: Facilitated diffusion | Chenodeoxycholate [cytoplasm] => Chenodeoxycholate [endoplasmic_reticulum] | several | - | - | -
r0994_REV: Facilitated diffusion (reversible) | Chenodeoxycholate [endoplasmic_reticulum] => Chenodeoxycholate [cytoplasm] | several | - | - | -
r1018: Transport reaction | Chenodeoxycholoyl Coenzyme A [endoplasmic_reticulum] => Chenodeoxycholoyl Coenzyme A [cytoplasm] | several | - | - | -
r1018_REV: Transport reaction (reversible) | Chenodeoxycholoyl Coenzyme A [cytoplasm] => Chenodeoxycholoyl Coenzyme A [endoplasmic_reticulum] | several | - | - | -
r1159: Vesicular transport | Cytidine-5'-Diphosphatecholine [cytoplasm] => Cytidine-5'-Diphosphatecholine [endoplasmic_reticulum] | several | - | - | -
r1159_REV: Vesicular transport (reversible) | Cytidine-5'-Diphosphatecholine [endoplasmic_reticulum] => Cytidine-5'-Diphosphatecholine [cytoplasm] | several | - | - | -
r1318: Transport reaction | Linoleic Coenzyme A [cytoplasm] => Linoleic Coenzyme A [endoplasmic_reticulum] | several | - | - | -
r1318_REV: Transport reaction (reversible) | Linoleic Coenzyme A [endoplasmic_reticulum] => Linoleic Coenzyme A [cytoplasm] | several | - | - | -